Xxh2_transposed_filled_constrained (YahyaFarooqi/AntiGEM): Tyrosine, Tryptophan, and Phenylalanine Metabolism
Organism: Bacillus subtilis subsp. subtilis str. 168
12 reactions and 13 genes.
The model file names no subsystems; reactions are grouped by the subsystem or pathway that their identifiers have in BiGG, VMH, KEGG or MetaCyc, so a group may be only a fragment of its pathway.

1. 3-deoxy-D-arabino-heptulosonate 7-phosphate synthetase (DDPA), EC 2.5.1.54
   D-Erythrose 4-phosphate + H2O + Phosphoenolpyruvate -> 2-Dehydro-3-deoxy-D-arabino-heptonate 7-phosphate + Phosphate  (cytosol)
   Genes: aroX

2. 3-dehydroquinate synthase (DHQS), EC 4.2.3.4
   2-Dehydro-3-deoxy-D-arabino-heptonate 7-phosphate -> 3-Dehydroquinate + Phosphate  (cytosol)
   Genes: aroB

3. 3-dehydroquinate dehydratase, irreversible (DHQTi), EC 4.2.1.10
   3-Dehydroquinate -> 3-Dehydroshikimate + H2O  (cytosol)
   Genes: aroC

4. Shikimate dehydrogenase (SHK3Dr), EC 1.1.1.25, 1.1.1.282
   3-Dehydroshikimate + H+ + NADPH -> NADP+ + Shikimate  (cytosol)
   Genes: aroE

5. Shikimate kinase (SHKK), EC 2.7.1.71
   ATP + Shikimate -> ADP + H+ + Shikimate 5-phosphate  (cytosol)
   Genes: aroK

6. 3-phosphoshikimate 1-carboxyvinyltransferase (PSCVT), EC 2.5.1.19
   Phosphoenolpyruvate + Shikimate 5-phosphate -> 5-O-(1-Carboxyvinyl)-3-phosphoshikimate + Phosphate  (cytosol)
   Genes: aroA

7. Chorismate synthase (CHORS), EC 4.2.3.5
   5-O-(1-Carboxyvinyl)-3-phosphoshikimate -> Chorismate + Phosphate  (cytosol)
   Genes: aroF

8. Chorismate mutase (CHORM), EC 5.4.99.5
   Chorismate -> Prephenate  (cytosol)
   Genes: aroH or thrR or aroX

9. Prephenate dehydrogenase (PPND), EC 1.3.1.12
   NAD+ + Prephenate -> 3-(4-Hydroxyphenyl)pyruvate + CO2 + NADH  (cytosol)
   Genes: tyrA

10. Tyrosine transaminase (TYRTA), EC 2.6.1.57, 2.6.1.5, 2.6.1.9, 2.6.1.1
   3-(4-Hydroxyphenyl)pyruvate + L-Glutamate -> 2-Oxoglutarate + L-Tyrosine  (cytosol)
   Genes: hisC or hisH

11. Prephenate dehydratase (PPNDH), EC 4.2.1.91, 4.2.1.51
   H+ + Prephenate -> CO2 + H2O + Phenylpyruvate  (cytosol)
   Genes: pheA

12. Phenylalanine transaminase (PHETA1), EC 2.6.1.57, 2.6.1.5, 2.6.1.9, 2.6.1.1
   L-Glutamate + Phenylpyruvate -> 2-Oxoglutarate + L-Phenylalanine  (cytosol)
   Genes: hisC or hisH